Purine catabolism in Listeria monocytogenes
Subsystem of Listeria_monocytogenes_SLCC_2540 (opencobra/cobratoolbox), a genome-scale metabolic model of Listeria monocytogenes. It holds 8 reactions and 8 genes.

1. 5aizc decarboxylase
   H+ + 5-amino-1-(5-phospho-D-ribosyl)imidazole-4-carboxylate -> CO2 + 5-amino-1-(5-phospho-D-ribosyl)imidazole  (cytosol)
   Genes: 879089.6.peg.1855 or 879089.6.peg.1856

2. 5'-nucleotidase (IMP), EC 3.1.3.5, 3.1.3.99
   H2O + IMP -> phosphate + Inosine  (cytosol)
   Genes: 879089.6.peg.139 or 879089.6.peg.319

3. purine-nucleoside phosphorylase (Inosine), EC 2.4.2.1, 2.4.2.15
   phosphate + Inosine <-> Hypoxanthine + alpha-D-Ribose 1-phosphate  (cytosol)
   Genes: 879089.6.peg.1938 or 879089.6.peg.2035

4. purine-nucleoside phosphorylase (Deoxyinosine), EC 2.4.2.1, 2.4.2.4
   phosphate + Deoxyinosine <-> Hypoxanthine + 2-Deoxy-D-ribose 1-phosphate  (cytosol)
   Genes: 879089.6.peg.1938 or 879089.6.peg.2035

5. purine-nucleoside phosphorylase (Deoxyadenosine), EC 2.4.2.1
   phosphate + 2-deoxyadenosine <-> Adenine + 2-Deoxy-D-ribose 1-phosphate  (cytosol)
   Genes: 879089.6.peg.1938 or 879089.6.peg.2035

6. purine-nucleoside phosphorylase (Deoxyguanosine), EC 2.4.2.1, 2.4.2.4
   phosphate + Deoxyguanosine <-> 2-Deoxy-D-ribose 1-phosphate + Guanine  (cytosol)
   Genes: 879089.6.peg.1938 or 879089.6.peg.2035

7. purine-nucleoside phosphorylase (Guanosine), EC 2.4.2.1, 2.4.2.15
   phosphate + Guanosine <-> Guanine + alpha-D-Ribose 1-phosphate  (cytosol)
   Genes: 879089.6.peg.1938 or 879089.6.peg.2035

8. xanthine phosphoribosyltransferase, EC 2.4.2.22, 2.4.2.8
   5-Phospho-alpha-D-ribose 1-diphosphate + Xanthine -> Diphosphate + Xanthosine 5'-phosphate  (cytosol)
   Genes: 879089.6.peg.224 or 879089.6.peg.1966

Genes: 879089.6.peg.1855, 879089.6.peg.1856, 879089.6.peg.139, 879089.6.peg.319, 879089.6.peg.1938, 879089.6.peg.2035, 879089.6.peg.224, 879089.6.peg.1966